Fischerella-sp-NIES-3754 (paromita98/RECONSTRUCTION-OF-GENOME-SCALE-METABOLIC-MODEL): pentose phosphate pathway (oxidative branch) I
Organism: an organism or community that the file does not name
6 reactions and 2 genes.

- NADP + D-glucose-6-phosphate <-> H+ + NADPH + 6-phospho-D-glucono-1-5-lactone in the cytosol. D-glucose-6-phosphate:NADP+ 1-oxidoreductase (EC 1.1.1.49), encoded by NZ_AP017305_1_1193497_1192073.
- H2O + 6-phospho-D-glucono-1-5-lactone -> H+ + 6-Phospho-D-gluconate in the cytosol. 6-Phospho-D-glucono-1,5-lactone lactonohydrolase (EC 3.1.1.31), no gene assigned.
- NADP + 6-Phospho-D-gluconate -> CO2 + NADPH + D-Ribulose5-phosphate in the cytosol. 6-Phospho-D-gluconate:NADP+ 2-oxidoreductase (decarboxylating) (EC 1.1.1.44), encoded by NZ_AP017305_1_4823422_4822016.
- NAD + 6-Phospho-D-gluconate -> CO2 + NADH + D-Ribulose5-phosphate in the cytosol. rxn11040 (EC 1.1.1.44), encoded by NZ_AP017305_1_4823422_4822016.
- NADP + beta-D-Glucose 6-phosphate <-> H+ + NADPH + 6-phospho-D-glucono-1-5-lactone in the cytosol. beta-D-Glucose-6-phosphate:NADP+ 1-oxoreductase (EC 1.1.1.49), encoded by NZ_AP017305_1_1193497_1192073.
- NADP + 6-O-phosphonato-alpha-D-glucopyranose <-> H+ + NADPH + 6-phospho-D-glucono-1-5-lactone in the cytosol. D-glucose-6-phosphate:NADP+ 1-oxidoreductase (EC 1.1.1.49), encoded by NZ_AP017305_1_1193497_1192073.